Phenylalanine, tyrosine and tryptophan biosynthesis in an organism or community that the file does not name
Subsystem of SRR9274844.asm1 (Gibbons-Lab/2021_microbiome_course_data), a genome-scale metabolic model of an organism or community that the file does not name. It holds 9 reactions and 13 genes.
The model file names no subsystems; reactions are grouped by the subsystem or pathway that their identifiers have in BiGG, VMH, KEGG or MetaCyc, so a group may be only a fragment of its pathway.

1. Anthranilate synthase 2 (ANS2), EC 4.1.3.27
   Chorismate + Ammonium → Anthranilate + H2O + H+ + Pyruvate  (cytosol)
   Genes: k141_1048_23 or k141_43_33 or (k141_1048_23 and k141_1076_4) or (k141_1048_23 and k141_43_33) or (k141_1076_4 and k141_1076_5)

2. Prephenate transaminase (AROAT)
   L-Glutamate + H+ + Prephenate ⇌ L-Arogenate + 2-Oxoglutarate  (cytosol)
   Genes: k141_944_10

3. L-Arogenate hydro-lyase (AROH), EC 4.2.1.51, 4.2.1.91
   L-Arogenate → CO2 + H2O + L-Phenylalanine  (cytosol)
   Genes: k141_3_48 or k141_674_72

4. Phenylalanine racemase (PHER)
   L-Phenylalanine ⇌ D-phenylalanine + 2 H+  (cytosol)

5. HPH4CL
   4-Hydroxyphenylacetate + H+ → CO2 + 4-methylphenol  (cytosol)
   Genes: k141_1077_16 and k141_678_56

6. Quinate dehydrogenase  pyrroloquinoline quinone (QUIDH), EC 1.1.5.8, 1.1.99.25
   Pyrroloquinoline-quinone + Quinate ⇌ 3-Dehydroquinate + Reduced pyrroloquinoline-quinone  (cytosol)
   Genes: k141_1784_13

7. Quinate dehydrogenase  NADP (QUIDHy)
   NADP+ + Quinate ⇌ 3-Dehydroquinate + H+ + NADPH  (cytosol)
   Genes: k141_1706_58 or k141_242_44

8. QSDH
   Pyrroloquinoline-quinone + Shikimate ⇌ 3-Dehydroshikimate + Reduced pyrroloquinoline-quinone  (cytosol)
   Genes: k141_1784_13

9. SKDH_1
   3-Dehydroshikimate + H+ + NADH → NAD+ + Shikimate  (cytosol)
   Genes: k141_165_5

Genes: k141_1048_23, k141_43_33, k141_1076_4, k141_1076_5, k141_944_10, k141_3_48, k141_674_72, k141_1077_16, k141_678_56, k141_1784_13, k141_1706_58, k141_242_44, k141_165_5